A KEGG organism pathway
Organism: Rhizorhabdus wittichii DC-6 (Prokaryotes > Bacteria > Alphaproteobacteria > Rhizorhabdus)
Derived from the reference map by orthology, which does not show that the pathway is active here.

Reactions
- L-Tyrosine <=> 3-(4-Hydroxyphenyl)pyruvate. L-Tyrosine + 2-Oxoglutarate <=> 3-(4-Hydroxyphenyl)pyruvate + L-Glutamate (R00734, EC 2.6.1.1, 2.6.1.57, 2.6.1.9). Catalysed by aspartate aminotransferase: HY78_06515, HY78_17710; histidinol-phosphate aminotransferase: HY78_10460, HY78_17135; aromatic-amino-acid transaminase: HY78_12015, HY78_22880.
- Prephenate => 3-(4-Hydroxyphenyl)pyruvate. Prephenate + NAD+ <=> 3-(4-Hydroxyphenyl)pyruvate + CO2 + NADH + H+ (R01728, EC 1.3.1.12). Catalysed by cyclohexadieny/prephenate dehydrogenase: HY78_10455.

The pathway described above: Novobiocin biosynthesis - Rhizorhabdus wittichii DC-6
KEGG pathway sphd00401
Class: Metabolism > Biosynthesis of other secondary metabolites
